One subsystem of 29394.0 (lanl/friendlyNets), a genome-scale metabolic model of Dolosigranulum pigrum: 4 reactions and 2 genes.
The model file names no subsystems; reactions are grouped by the subsystem or pathway that their identifiers have in BiGG, VMH, KEGG or MetaCyc, so a group may be only a fragment of its pathway.

reaction | equation | compartment | EC | gene rule | PMID
sn-Glycerol-3-phosphate:oxygen 2-oxidoreductase | O2 + Glycerol-3-phosphate => H2O2 + Glycerone-phosphate | cytosol | 1.1.3.21 | WP_112788571.1 | -
sn-Glycerol-3-phosphate:NADP+ 2-oxidoreductase | NADP + Glycerol-3-phosphate <=> NADPH + H+ + Glycerone-phosphate | cytosol | 1.1.1.94 | WP_112787813.1 | -
sn-Glycerol-3-phosphate:NAD+ 2-oxidoreductase | NAD + Glycerol-3-phosphate <=> NADH + H+ + Glycerone-phosphate | cytosol | 1.1.1.8, 1.1.1.94 | WP_112787813.1 | -
CTP:sn-glycerol-3-phosphate cytidylyltransferase | CTP + Glycerol-3-phosphate => PPi + CDPglycerol | cytosol | 2.7.7.39 | - | -

Subsystem: Glycerophospholipid metabolism